D-Alanine metabolism in Prevotella nigrescens
Subsystem of 28133.90 (emmamglass/PATHGENN), a genome-scale metabolic model of Prevotella nigrescens. It holds 3 reactions and 4 genes.
The model file names no subsystems; reactions are grouped by the subsystem or pathway that their identifiers have in BiGG, VMH, KEGG or MetaCyc, so a group may be only a fragment of its pathway.
Identifiers like aps:CFPG_122 are KEGG genes, often of other species, which seem to stand in for this genome's matching genes.

1. ALAR (rxn38030_c), EC 5.1.1.1
   L-Alanine <-> D-Alanine  (cytosol)
   Genes: aps:CFPG_122

2. D-Alanine:poly(ribitol phosphate) ligase (AMP-forming) (rxn06227_c), EC 6.1.1.13
   D-Alanine + (Ribitol phosphate)n + ATP <-> O-D-Alanyl-poly(ribitol phosphate) + PPi + AMP + H+  (cytosol)
   Genes: ppc:HMPREF9154_3069

3. ALAALAr (rxn38070_c), EC 6.3.2.4
   ATP + 2 D-Alanine -> ADP + Phosphate + H+ + Ala-Ala  (cytosol)
   Genes: hhy:Halhy_2387 or pit:PIN17_A0435